. (ModelSEED/MicrobiomeNotebooks): Purine metabolism
Organism: Olsenella uli DSM 7084
58 reactions and 37 genes.
The model file names no subsystems; reactions are grouped by the subsystem or pathway that their identifiers have in BiGG, VMH, KEGG or MetaCyc, so a group may be only a fragment of its pathway.

- H2O + XTP => PPi + 2 H+ + XMP in the cytosol. XTP pyrophosphohydrolase (EC 3.6.1.-, 3.6.1.19, 3.6.1.66), encoded by JJBAFO_04560.
- H2O + ATP + L-Glutamine + XMP => PPi + AMP + L-Glutamate + 3 H+ + GMP in the cytosol. Xanthosine-5'-phosphate:L-glutamine amido-ligase (AMP-forming) (EC 6.3.5.2), encoded by JJBAFO_02935 or JJBAFO_02935.
- H2O + GMP => Phosphate + Guanosine in the cytosol. Guanosine 5'-monophosphate phosphohydrolase (EC 3.1.3.5), encoded by JJBAFO_04465.
- Phosphate + Guanosine <=> Guanine + Ribose 1-phosphate in the cytosol. guanosine:phosphate alpha-D-ribosyltransferase (EC 2.4.2.1, 2.4.2.15), encoded by JJBAFO_02990 or JJBAFO_05690 or JJBAFO_05880.
- PRPP + Guanine => PPi + H+ + GMP in the cytosol. GMP:diphosphate 5-phospho-alpha-D-ribosyltransferase (EC 2.4.2.22, 2.4.2.7, 2.4.2.8), encoded by JJBAFO_03505.
- ATP + H+ + GMP <=> ADP + GDP in the cytosol. ATP:GMP phosphotransferase (EC 2.7.4.8), encoded by JJBAFO_08090.
- Phosphate + Deoxyguanosine <=> Guanine + deoxyribose-1-phosphate in the cytosol. Deoxyguanosine:orthophosphate ribosyltransferase (EC 2.4.2.1, 2.4.2.4), encoded by JJBAFO_02990 or JJBAFO_05690 or JJBAFO_05880.
- Phosphate + Deoxyadenosine <=> Adenine + deoxyribose-1-phosphate in the cytosol. Deoxyadenosine:orthophosphate ribosyltransferase (EC 2.4.2.1), encoded by JJBAFO_02990 or JJBAFO_05690 or JJBAFO_05880.
- H2O + H+ + Adenine => NH3 + HYXN in the cytosol. Adenine aminohydrolase (EC 3.5.4.2), encoded by JJBAFO_04300.
- PRPP + HYXN => PPi + H+ + IMP in the cytosol. IMP:diphosphate phospho-D-ribosyltransferase (EC 2.4.2.8), encoded by JJBAFO_03505.
- GTP + L-Aspartate + IMP => Phosphate + GDP + 2 H+ + Adenylosuccinate in the cytosol. IMP:L-aspartate ligase (GDP-forming) (EC 6.3.4.4), encoded by JJBAFO_03830.
- Adenylosuccinate <=> AMP + Fumarate in the cytosol. N6-(1,2-dicarboxyethyl)AMP AMP-lyase (fumarate-forming) (EC 4.3.2.2), encoded by JJBAFO_04110 or JJBAFO_04110.
- SAICAR <=> H+ + Fumarate + AICAR in the cytosol. 1-(5'-Phosphoribosyl)-5-amino-4-(N-succinocarboxamide)-imidazole AMP-lyase (EC 4.3.2.2), encoded by JJBAFO_04110.
- PPi + H+ + AICAR <=> PRPP + 5-Amino-4-imidazolecarboxyamide in the cytosol. 1-(5'-Phosphoribosyl)-5-amino-4-imidazolecarboxamide:pyrophosphate phosphoribosyltransferase (EC 2.4.2.7), encoded by JJBAFO_08315.
- PRPP + Adenine => PPi + AMP + H+ in the cytosol. AMP:diphosphate phospho-D-ribosyltransferase (EC 2.4.2.7, 2.4.2.8), encoded by JJBAFO_08315.
- H2O + L-Glutamine + PRPP => PPi + L-Glutamate + H+ + 5-Phosphoribosylamine in the cytosol. 5-phosphoribosylamine:diphosphate phospho-alpha-D-ribosyltransferase (glutamate-amidating) (EC 2.4.2.14), encoded by JJBAFO_03790 or JJBAFO_05815.
- ATP + Glycine + 5-Phosphoribosylamine => ADP + Phosphate + H+ + GAR in the cytosol. 5-Phospho-D-ribosylamine:glycine ligase (ADP-forming) (EC 6.3.4.13), encoded by JJBAFO_03820.
- 10-Formyltetrahydrofolate + GAR <=> H+ + Tetrahydrofolate + N-Formyl-GAR in the cytosol. 10-Formyltetrahydrofolate:5'-phosphoribosylglycinamide formyltransferase (EC 2.1.2.2), encoded by JJBAFO_03780.
- 10-Formyltetrahydrofolate + AICAR <=> Tetrahydrofolate + FAICAR in the cytosol. 10-Formyltetrahydrofolate:5'-phosphoribosyl-5-amino-4-imidazolecarboxamide formyltransferase (EC 2.1.2.3), encoded by JJBAFO_02270.
- H2O + IMP <=> FAICAR in the cytosol. IMP 1,2-hydrolase (decyclizing) (EC 2.1.2.3, 3.5.4.10), encoded by JJBAFO_02265.
- H2O + ATP + L-Glutamine + N-Formyl-GAR => ADP + Phosphate + L-Glutamate + H+ + 5'-Phosphoribosylformylglycinamidine in the cytosol. 5'-Phosphoribosylformylglycinamide:L-glutamine amido-ligase (ADP-forming) (EC 6.3.5.3), encoded by JJBAFO_05195 and JJBAFO_05195.
- ATP + 5'-Phosphoribosylformylglycinamidine => ADP + Phosphate + H+ + AIR in the cytosol. 2-(Formamido)-N1-(5-phosphoribosyl)acetamidine cyclo-ligase (ADP-forming) (EC 6.3.3.1), encoded by JJBAFO_03785.
- H2O + IMP => Phosphate + Inosine in the cytosol. Inosine 5'-monophosphate phosphohydrolase (EC 3.1.3.5, 3.1.3.99), encoded by JJBAFO_04465.
- Phosphate + Inosine <=> HYXN + Ribose 1-phosphate in the cytosol. inosine:phosphate alpha-D-ribosyltransferase (EC 2.4.2.1, 2.4.2.15), encoded by JJBAFO_02990 or JJBAFO_05690 or JJBAFO_05880.
- Phosphate + Deoxyinosine <=> HYXN + deoxyribose-1-phosphate in the cytosol. Deoxyinosine:orthophosphate ribosyltransferase (EC 2.4.2.1, 2.4.2.4), encoded by JJBAFO_02990 or JJBAFO_05690 or JJBAFO_05880.
- Phosphate + Adenosine <=> Adenine + Ribose 1-phosphate in the cytosol. Adenosine:phosphate alpha-D-ribosyltransferase (EC 2.4.2.1), encoded by JJBAFO_02990 or JJBAFO_05690 or JJBAFO_05880.
- Phosphate + Xanthosine <=> XAN + Ribose 1-phosphate in the cytosol. Xanthosine:orthophosphate ribosyltransferase (EC 2.4.2.-, 2.4.2.1), encoded by JJBAFO_02990 or JJBAFO_05690 or JJBAFO_05880.
- H2O + NAD + IMP <=> NADH + H+ + XMP in the cytosol. IMP:NAD+ oxidoreductase (EC 1.1.1.205), encoded by JJBAFO_07830.
- H2O + XMP => Phosphate + Xanthosine in the cytosol. Xanthosine 5'-phosphate phosphohydrolase (EC 3.1.3.5), encoded by JJBAFO_04465.
- H2O + Guanosine 3',5'-bis(diphosphate) => PPi + GDP in the cytosol. guanosine-3',5'-bis(diphosphate) 3'-diphosphohydrolase (EC 3.1.7.2), encoded by JJBAFO_00270.
- H2O + ITP => PPi + 2 H+ + IMP in the cytosol. Inosine 5'-triphosphate pyrophosphohydrolase (EC 3.6.1.-, 3.6.1.19, 3.6.1.8), encoded by JJBAFO_04560.
- ATP + AMP + H+ <=> 2 ADP in the cytosol. ATP:AMP phosphotransferase (EC 2.7.4.3), encoded by JJBAFO_05045.
- GTP + trdrd => H2O + dGTP + trdox in the cytosol. 2'-Deoxyguanosine 5'-triphosphate:oxydized-thioredoxin 2'-oxidoreductase (EC 1.17.4.2), encoded by JJBAFO_05490.
- Pyruvate + dGTP <=> Phosphoenolpyruvate + H+ + dGDP in the cytosol. dGTP:pyruvate 2-O-phosphotransferase (EC 2.7.1.40), encoded by JJBAFO_01215.
- Pyruvate + dATP <=> Phosphoenolpyruvate + H+ + dADP in the cytosol. dATP:pyruvate 2-O-phosphotransferase (EC 2.7.1.40), encoded by JJBAFO_01215.
- ATP + H+ + dAMP <=> ADP + dADP in the cytosol. ATP:dAMP phosphotransferase (EC 2.7.4.11, 2.7.4.3), encoded by JJBAFO_05045.
- ATP + H+ + dGMP <=> ADP + dGDP in the cytosol. ATP:(d)GMP phosphotransferase (EC 2.7.4.12, 2.7.4.8), encoded by JJBAFO_08090.
- H2O + dGTP <=> Deoxyguanosine + Triphosphate in the cytosol. dGTP triphosphohydrolase (EC 3.1.5.1), encoded by JJBAFO_07330 or JJBAFO_08625.
- H2O + dGTP => PPi + 2 H+ + dGMP in the cytosol. 2'-Deoxyguanosine 5'-triphosphate diphosphohydrolase (EC 3.6.1.-, 3.6.1.19), encoded by JJBAFO_04455.
- H2O + dGMP => Phosphate + Deoxyguanosine in the cytosol. 2'-Deoxyguanosine 5'-monophosphate phosphohydrolase (EC 3.1.3.5), encoded by JJBAFO_04465.
- NADP + Ureidoglycolate <=> NADPH + H+ + Oxalurate in the cytosol. (S)-Ureidoglycolate:NADP+ oxidoreductase (EC 1.1.1.154), encoded by JJBAFO_06080.
- NAD + Ureidoglycolate <=> NADH + H+ + Oxalurate in the cytosol. (S)-Ureidoglycolate:NAD+ oxidoreductase (EC 1.1.1.154, 1.1.1.350), encoded by JJBAFO_06080.
- 5-phosphoribosyl-5-carboxyaminoimidazole <=> 5'-Phosphoribosyl-4-carboxy-5-aminoimidazole in the cytosol. 5-carboxyamino-1-(5-phospho-D-ribosyl)imidazole carboxymutase (EC 5.4.99.18), encoded by JJBAFO_03800.
- ATP + L-Aspartate + 5'-Phosphoribosyl-4-carboxy-5-aminoimidazole => ADP + Phosphate + H+ + SAICAR in the cytosol. 1-(5-Phosphoribosyl)-5-amino-4-carboxyimidazole:L-aspartate ligase (ADP-forming) (EC 6.3.2.6), encoded by JJBAFO_04130.
- H2O + ADPribose => AMP + 2 H+ + ribose-5-phosphate in the cytosol. ADPribose ribophosphohydrolase (EC 3.6.1.-, 3.6.1.13, 3.6.1.21), encoded by JJBAFO_00060 or JJBAFO_03815.
- Pyruvate + GTP => GDP + Phosphoenolpyruvate + H+ in the cytosol. GTP:pyruvate 2-O-phosphotransferase (EC 2.7.1.40), encoded by JJBAFO_01215.
- ATP + GTP => AMP + 2 H+ + Guanosine 5'-triphosphate,3'-diphosphate in the cytosol. ATP:GTP 3'-diphosphotransferase (EC 2.7.6.5), encoded by JJBAFO_00270 or JJBAFO_00270 or JJBAFO_06900.
- H2O + GTP => Phosphate + GDP + H+ in the cytosol. GTP phosphohydrolase (vesicle-releasing) (EC 3.6.1.15, 3.6.1.5, 3.6.5.1), encoded by JJBAFO_01205.
- H2O + dAMP => Phosphate + Deoxyadenosine in the cytosol. 2'-Deoxyadenosine 5'-monophosphate phosphohydrolase (EC 3.1.3.5), encoded by JJBAFO_04465.
- H2O + GTP => PPi + 2 H+ + GMP in the cytosol. GTP diphosphohydrolase (diphosphate-forming) (EC 3.6.1.19, 3.6.1.8), encoded by JJBAFO_04455.
- GDP + trdrd => H2O + dGDP + trdox in the cytosol. 2'-Deoxyguanosine 5'-diphosphate:oxidized-thioredoxin 2'-oxidoreductase (EC 1.17.4.1), encoded by JJBAFO_04280.
- ATP + CO2 + NH3 <=> ADP + 2 H+ + Carbamoylphosphate in the cytosol. ATP:carbamate phosphotransferase (EC 2.7.2.2), encoded by JJBAFO_04215.
- H2O + ATP => PPi + AMP + 2 H+ in the cytosol. ATP diphosphohydrolase (diphosphate-forming) (EC 3.6.1.8), encoded by JJBAFO_04455.
- H2O + dITP => PPi + 2 H+ + dIMP in the cytosol. 2'-Deoxyinosine-5'-triphosphate pyrophosphohydrolase (EC 3.6.1.-, 3.6.1.19), encoded by JJBAFO_04560.
- ATP + trdrd => H2O + dATP + trdox in the cytosol. 2'-Deoxyadenosine 5'-triphosphate:oxydized-thioredoxin 2'-oxidoreductase (EC 1.17.4.2), encoded by JJBAFO_05490.
- 5-Hydroxy-2-oxo-4-ureido-2,5-dihydro-1H-imidazole-5-carboxylate => CO2 + (R)-Allantoin in the cytosol. rxn04457, no gene assigned.
- ATP + H2O => ADP + Phosphate + H+ in the cytosol. ATP hydrolysis (EC 3.6.1.15, 3.6.1.3, 3.6.1.5), no gene assigned.
- ATP + GDP => ADP + GTP in the cytosol. ATP:GDP phosphotransferase (EC 2.7.4.6), no gene assigned.